Model Exported from COBRA Toolbox (emilpaulitz/PCM): MetaCyc:purine deoxyribonucleosides salvage
Organism: an organism or community that the file does not name
3 reactions and 5 genes.

1. ATP:dAMP phosphotransferase, EC 2.7.4.3
   Adenosine 5-triphosphate + dAMP <-> Adenosine 5-diphosphate + dADP  (chloroplast)
   Genes: lcl_OU466860.2_prot_CAH2058745.1_771 or lcl_OU466860.2_prot_CAH2058924.1_950

2. ATP:dADP phosphotransferase, EC 2.7.4.6
   Adenosine 5-triphosphate + dADP -> Adenosine 5-diphosphate + dATP  (chloroplast)
   Genes: TAV2_LOCUS17822 or lcl_OU466858.1_prot_CAH2043694.1_360 or lcl_OU466862.2_prot_CAH2071058.1_1693

3. ATP:dGDP phosphotransferase, EC 2.7.4.6
   Adenosine 5-triphosphate + H+, proton + dGDP -> Adenosine 5-diphosphate + dGTP  (chloroplast)
   Genes: TAV2_LOCUS17822 or lcl_OU466858.1_prot_CAH2043694.1_360 or lcl_OU466862.2_prot_CAH2071058.1_1693